Phenylpropanoid biosynthesis in Prevotella dentalis (strain ATCC 49559 / DSM 3688 / JCM 13448 / NCTC 12043 / ES 2772)
Subsystem of Path2Models BMID000000142239, a genome-scale metabolic model of Prevotella dentalis (strain ATCC 49559 / DSM 3688 / JCM 13448 / NCTC 12043 / ES 2772). It holds 1 reaction and 4 genes.
The model assigns no subsystems; reactions are grouped by the KEGG pathway of their KEGG reaction, so a group may be only a fragment of its pathway. Arrows are two-way because the pipeline did not curate directions.

1. beta-D-Glucosyl-2-coumarinate glucohydrolase, EC 3.2.1.21
   H2O + cis-beta-D-glucosyl-2-hydroxycinnamate <-> cis-2-coumarate + D-glucopyranose  (intracellular)
   Genes: Prede_1835 or Prede_1842 or Prede_2177 or Prede_2178